Path2Models BMID000000141423: Cyanoamino acid metabolism
Organism: Vibrio cholerae IEC224
5 reactions and 7 genes.
The model assigns no subsystems; reactions are grouped by the KEGG pathway of their KEGG reaction, so a group may be only a fragment of its pathway. Arrows are two-way because the pipeline did not curate directions.

1. 5,10-Methylenetetrahydrofolate:glycine hydroxymethyltransferase, EC 2.1.2.1
   (6R)-5,10-methylenetetrahydrofolate + H2O + glycine <=> L-serine + (6S)-5,6,7,8-tetrahydrofolate  (intracellular)
   Genes: O3Y_04375 or O3Y_14758 or O3Y_14768

2. (5-Glutamyl)-peptide:amino-acid 5-glutamyltransferase, EC 2.3.2.2
   H2O + gamma-Glutamyl-beta-cyanoalanine <=> H(+) + 3-cyano-L-alaninate + L-glutamate  (intracellular)
   Genes: O3Y_00885 or O3Y_16153

3. gamma-Glutamyl-beta-aminopropiononitrile amidohydrolase, EC 2.3.2.2
   H2O + gamma-glutamyl-beta-aminopropiononitrile <=> β-aminopropionitrile + L-glutamate  (intracellular)
   Genes: O3Y_00885 or O3Y_16153

4. L-Asparagine amidohydrolase, EC 3.5.1.1, 3.5.1.38, 3.5.5.4
   NH4(+) + L-aspartate(1-) <=> L-asparagine zwitterion + H2O  (intracellular)
   Genes: O3Y_09635 or O3Y_04600

5. L-aspartate:ammonia ligase (AMP-forming), EC 6.3.1.1, 6.3.5.4
   H(+) + diphosphate(3-) + AMP + L-asparagine zwitterion <=> NH4(+) + ATP + L-aspartate(1-)  (intracellular)
   Genes: O3Y_04600 or O3Y_09635